One subsystem of AGORA2 Escherichia coli 2846750, a genome-scale metabolic model of Escherichia coli 2846750, version 2.01: 6 reactions and 8 genes.

1. Carnityl-CoA dehydratse, EC 4.2.1.149
   L-Carnitinyl-CoA <=> crotonobetainyl-CoA + H2O  (cytosol)
   Genes: EC2846750_RS00120 or WP_000004397.1

2. 2,3-dihydroxybenzoate adenylate synthase, EC 2.7.7.58
   2,3-Dihydroxybenzoate + ATP + H+ => (2,3-Dihydroxybenzoyl)adenylate + Diphosphate  (cytosol)
   Genes: EC2846750_RS02845

3. Protein arginine iminohydrolase
   L-Arginyl-Protein + H2O + H+ <=> Ammonium + Protein L-citrulline  (cytosol)
   Genes: EC2846750_RS02580

4. NADPH protein-disulfide oxidoreductase
   NADP+ + Protein dithiol <=> H+ + NADPH + Protein disulfide  (cytosol)
   Genes: EC2846750_RS22930

5. triphosphoribosyl-dephospho-CoA synthase
   ATP + Dephospho-CoA + H+ <=> Adenine + 2-(5-triphosphoribosyl)-3-dephospho-CoA  (cytosol)
   Genes: WP_001295473.1 or EC2846750_RS13400

6. Peptide-methionine thioredoxin-disulfide S-oxidoreductase
   H2O + Peptide-L-methionine + Oxidized thioredoxin <=> Peptide-L-methionine (R)-S-oxide + Reduced thioredoxin  (cytosol)
   Genes: EC2846750_RS09305

Subsystem: Others